A KEGG organism pathway
Organism: Methanosarcina barkeri 227 (Prokaryotes > Archaea > Methanobacteriota > Methanosarcina) (part 5 of 5)
Derived from the reference map by orthology, which does not show that the pathway is active here.

[Further reactions]
  2-Oxobutanoate <=> Propanoyl-CoA. 2 Oxidized ferredoxin + 2-Oxobutanoate + CoA <=> 2 Reduced ferredoxin + Propanoyl-CoA + CO2 + 2 H+ (R01199, EC 1.2.7.1). Catalysed by pyruvate ferredoxin oxidoreductase alpha subunit: MSBR2_3446; pyruvate ferredoxin oxidoreductase beta subunit: MSBR2_0816, MSBR2_3447; pyruvate ferredoxin oxidoreductase delta subunit: MSBR2_3445; pyruvate ferredoxin oxidoreductase gamma subunit: MSBR2_3444.
  (S)-3-Methyl-2-oxopentanoic acid <=> (S)-2-Methylbutanoyl-CoA. (S)-3-Methyl-2-oxopentanoic acid + CoA + 2 Oxidized ferredoxin <=> (S)-2-Methylbutanoyl-CoA + CO2 + 2 Reduced ferredoxin + H+ (R08567, EC 1.2.7.7). Catalysed by 2-oxoisovalerate ferredoxin oxidoreductase alpha subunit: MSBR2_0148; 2-oxoisovalerate ferredoxin oxidoreductase beta subunit: MSBR2_0149; 2-oxoisovalerate ferredoxin oxidoreductase delta subunit: MSBR2_0147.
  D-Fructose <=> D-Fructose 6-phosphate. ATP + D-Fructose <=> ADP + D-Fructose 6-phosphate (R00760, EC 2.7.1.4). Catalysed by fructokinase: MSBR2_0645.
  D-Fructose 1-phosphate <=> Glycerone phosphate. D-Fructose 1-phosphate <=> Glycerone phosphate + D-Glyceraldehyde (R02568, EC 4.1.2.13). Catalysed by fructose-bisphosphate aldolase / 6-deoxy-5-ketofructose 1-phosphate synthase: MSBR2_2738; fructose-bisphosphate aldolase / 2-amino-3,7-dideoxy-D-threo-hept-6-ulosonate synthase: MSBR2_2087, MSBR2_2305.
  D-Fructose 1-phosphate <=> 6-Deoxy-5-ketofructose 1-phosphate. Methylglyoxal + D-Fructose 1-phosphate <=> D-Glyceraldehyde + 6-Deoxy-5-ketofructose 1-phosphate (R10050, EC 2.2.1.11). Catalysed by fructose-bisphosphate aldolase / 6-deoxy-5-ketofructose 1-phosphate synthase: MSBR2_2738.
  beta-D-Glucose <=> beta-D-Glucose 6-phosphate. beta-D-Glucose + ADP <=> beta-D-Glucose 6-phosphate + AMP (R09086, EC 2.7.1.147). Catalysed by ADP-dependent phosphofructokinase/glucokinase: MSBR2_2474, MSBR2_2475.
  CTP <=> CMP. CTP + H2O <=> CMP + Diphosphate (R00515, EC 3.6.1.-). Catalysed by nucleoside triphosphate pyrophosphatase: MSBR2_2885.
  CMP <=> Cytidine. CMP + H2O <=> Cytidine + Orthophosphate (R00511, EC 3.1.3.5). Catalysed by 5'-nucleotidase: MSBR2_0491; 5'/3'-nucleotidase: MSBR2_3387.
  Uracil <=> Cytosine. Cytosine + H2O <=> Uracil + Ammonia (R00974, EC 3.5.4.1). Catalysed by cytosine/creatinine deaminase: MSBR2_1660.
  CMP <=> Cytidine. ATP + Cytidine <=> ADP + CMP (R00513, EC 2.7.1.213). Catalysed by nucleoside kinase: MSBR2_0971.
  CDP <=> CMP. ATP + CMP <=> ADP + CDP (R00512, EC 2.7.4.25). Catalysed by CMP/dCMP kinase: MSBR2_2550.
  dUDP <=> dUMP. ATP + dUMP <=> ADP + dUDP (R02098, EC 2.7.4.9). Catalysed by dTMP kinase: MSBR2_3306.
  dUMP <=> dCMP. dCMP + H2O <=> dUMP + Ammonia (R01663, EC 3.5.4.12). Catalysed by dCMP deaminase: MSBR2_2238.
  dUTP <=> UTP. UTP + Formate <=> dUTP + CO2 + H2O (R11635, EC 1.1.98.6). Catalysed by ribonucleoside-triphosphate reductase (formate): MSBR2_3418.
  CTP <=> dCTP. CTP + Formate <=> dCTP + CO2 + H2O (R11636, EC 1.1.98.6). Catalysed by ribonucleoside-triphosphate reductase (formate): MSBR2_3418.
  L-Lysine <=> (3S)-3,6-Diaminohexanoate (R00461, EC 5.4.3.2). Catalysed by lysine 2,3-aminomutase: MSBR2_3216.
  L-Lysine <=> (2R,3R)-3-Methylornithine (R10010, EC 5.4.99.58). Catalysed by methylornithine synthase: MSBR2_2225.
  (2R,3R)-3-Methylornithine <=> (2R,3R)-3-Methylornithinyl-N6-lysine. L-Lysine + (2R,3R)-3-Methylornithine + ATP <=> (2R,3R)-3-Methylornithinyl-N6-lysine + Products of ATP breakdown (R10011, EC 6.3.2.59). Catalysed by 3-methylornithine--L-lysine ligase: MSBR2_2224.
  (2R,3R)-3-Methylornithinyl-N6-lysine <=> (2R,3R)-3-Methylglutamyl-5-semialdehyde-N6-lysine. (2R,3R)-3-Methylornithinyl-N6-lysine + NAD+ + H2O <=> (2R,3R)-3-Methylglutamyl-5-semialdehyde-N6-lysine + Ammonia + NADH + H+ (R10012, EC 1.4.1.-). Catalysed by 3-methylornithyl-N6-L-lysine dehydrogenase: MSBR2_2223.
  L-Serine <=> 5,10-Methylenetetrahydromethanopterin. L-Serine + 5,6,7,8-Tetrahydromethanopterin <=> 5,10-Methylenetetrahydromethanopterin + Glycine + H2O (R09099, EC 2.1.2.1). Catalysed by glycine hydroxymethyltransferase: MSBR2_1404.
  Protoporphyrin <=> Magnesium protoporphyrin. ATP + Protoporphyrin + Magnesium cation + H2O <=> ADP + Orthophosphate + Magnesium protoporphyrin + 2 H+ (R03877, EC 6.6.1.1). Catalysed by magnesium chelatase subunit D: MSBR2_1714.
  Hydroxyproline <=> L-1-Pyrroline-3-hydroxy-5-carboxylate. Hydroxyproline + NAD+ <=> L-1-Pyrroline-3-hydroxy-5-carboxylate + NADH + H+ (R03291, EC 1.5.1.2). Catalysed by pyrroline-5-carboxylate reductase: MSBR2_3009.
  Hydroxyproline <=> L-1-Pyrroline-3-hydroxy-5-carboxylate. Hydroxyproline + NADP+ <=> L-1-Pyrroline-3-hydroxy-5-carboxylate + NADPH + H+ (R03293, EC 1.5.1.2). Catalysed by pyrroline-5-carboxylate reductase: MSBR2_3009.
  alpha-D-Ribose 1-phosphate <=> D-Ribose 5-phosphate (R01057, EC 5.4.2.2). Catalysed by phosphomannomutase / phosphoglucomutase: MSBR2_0205, MSBR2_2057.
  UMP <=> UTP. UTP + H2O <=> UMP + Diphosphate (R00662, EC 3.6.1.-). Catalysed by nucleoside triphosphate pyrophosphatase: MSBR2_2885.
  UMP <=> Uridine. UMP + H2O <=> Uridine + Orthophosphate (R00963, EC 3.1.3.5). Catalysed by 5'-nucleotidase: MSBR2_0491; 5'/3'-nucleotidase: MSBR2_3387.
  Riboflavin <=> FMN. CTP + Riboflavin <=> CDP + FMN (R08574, EC 2.7.1.161). Catalysed by riboflavin kinase, archaea type: MSBR2_1939.
  Thiamin diphosphate <=> Thiamin monophosphate. Thiamin diphosphate + H2O <=> Thiamin monophosphate + Orthophosphate (R00615, EC 3.6.1.15, 3.6.1.-). Catalysed by nucleoside-triphosphatase: MSBR2_0874; ribosome biogenesis GTPase / thiamine phosphate phosphatase: MSBR2_1036.
  Thiamin diphosphate <=> Thiamin triphosphate. Thiamin diphosphate + ADP <=> Thiamin triphosphate + AMP (R11319, EC 2.7.4.3). Catalysed by adenylate kinase: MSBR2_2553.
  Inositol 1-phosphate <=> myo-Inositol. Inositol 1-phosphate + H2O <=> myo-Inositol + Orthophosphate (R01185, EC 3.1.3.25). Catalysed by myo-inositol-1(or 4)-monophosphatase: MSBR2_0168.
  Menaquinone <=> Menaquinol. Menaquinone + H+ + NADH <=> Menaquinol + NAD+ (R02964, EC 1.6.5.2). Catalysed by NAD(P)H dehydrogenase (quinone): MSBR2_2133; NAD(P)H dehydrogenase (quinone): MSBR2_1618.
  Links Ubiquinol and Ubiquinone. 2 Ubiquinol + Oxygen + 4 H+ <=> 2 Ubiquinone + 2 H2O + 4 H+ (R11325, EC 7.1.1.7). Catalysed by cytochrome bd ubiquinol oxidase subunit I: MSBR2_2590; cytochrome bd ubiquinol oxidase subunit II: MSBR2_2589.
  L-Aspartate 4-semialdehyde <=> L-Homocysteine. Hydrogen sulfide + L-Aspartate 4-semialdehyde + 2 Reduced ferredoxin + 2 H+ <=> L-Homocysteine + H2O + 2 Oxidized ferredoxin (R12505, EC 2.8.1.16). Catalysed by L-aspartate semialdehyde sulfurtransferase: MSBR2_2388; L-aspartate semialdehyde sulfurtransferase ferredoxin: MSBR2_2387.
  Undecaprenyl-diphospho-N-acetylmuramoyl-L-alanyl-D-glutamyl-meso-2,6-diaminopimeloyl-D-alanyl-D-alanine <=> Undecaprenyl-diphospho-N-acetylmuramoyl-(N-acetylglucosamine)-L-alanyl-D-glutamyl-meso-2,6-diaminopimeloyl-D-alanyl-D-alanine. Undecaprenyl-diphospho-N-acetylmuramoyl-L-alanyl-D-glutamyl-meso-2,6-diaminopimeloyl-D-alanyl-D-alanine + UDP-N-acetyl-alpha-D-glucosamine <=> Undecaprenyl-diphospho-N-acetylmuramoyl-(N-acetylglucosamine)-L-alanyl-D-glutamyl-meso-2,6-diaminopimeloyl-D-alanyl-D-alanine + UDP (R05032, EC 2.4.1.227). Catalysed by UDP-N-acetylglucosamine--N-acetylmuramyl-(pentapeptide) pyrophosphoryl-undecaprenol N-acetylglucosamine transferase: MSBR2_2463.
  2,5-Dioxopentanoate <=> 2-Oxoglutarate. 2,5-Dioxopentanoate + NAD+ + H2O <=> 2-Oxoglutarate + NADH + H+ (R11768, EC 1.2.1.-). Catalysed by alpha-ketoglutaric semialdehyde dehydrogenase: MSBR2_1172.
  Adenosyl cobyrinate hexaamide <=> Adenosyl cobinamide. Adenosyl cobyrinate hexaamide + (R)-1-Aminopropan-2-ol <=> Adenosyl cobinamide + H2O (R05226, EC 3.5.1.90). Catalysed by adenosylcobinamide hydrolase: MSBR2_0417.
  Indolepyruvate <=> Indole-3-acetaldehyde. Indolepyruvate <=> Indole-3-acetaldehyde + CO2 (R01974, EC 4.1.1.74). Catalysed by indolepyruvate decarboxylase: MSBR2_1907.
  Phenylacetyl-CoA <=> Phenylacetic acid. Phenylacetyl-CoA + H2O <=> Phenylacetic acid + CoA (R09840, EC 3.1.2.-). Catalysed by acyl-CoA thioesterase: MSBR2_2878.
  Formylanthranilate <=> Anthranilate. Formylanthranilate + H2O <=> Formate + Anthranilate (R00988, EC 3.5.1.9). Catalysed by arylformamidase: MSBR2_2661.
  3-Hydroxyanthranilate <=> Cinnavalininate. 2 3-Hydroxyanthranilate + 4 Oxygen <=> Cinnavalininate + 2 Superoxide + 2 Hydrogen peroxide + 2 H+ (R02670, EC 1.11.1.21). Catalysed by catalase-peroxidase: MSBR2_1762.
  Nicotinate D-ribonucleotide <=> Nicotinate. Nicotinate D-ribonucleotide + Diphosphate + ADP + Orthophosphate <=> Nicotinate + 5-Phospho-alpha-D-ribose 1-diphosphate + ATP + H2O + H+ (R01724, EC 6.3.4.21). Catalysed by nicotinate phosphoribosyltransferase: MSBR2_1227.
  Nicotinate D-ribonucleotide <=> Deamino-NAD+. Deamino-NAD+ + H2O <=> AMP + Nicotinate D-ribonucleotide (R03004, EC 3.6.1.22). Catalysed by NAD+ diphosphatase: MSBR2_0431.
  Nicotinate D-ribonucleotide <=> Nicotinate D-ribonucleoside. Nicotinate D-ribonucleotide + H2O <=> Nicotinate D-ribonucleoside + Orthophosphate (R03346, EC 3.1.3.5). Catalysed by 5'-nucleotidase: MSBR2_0491; 5'/3'-nucleotidase: MSBR2_3387.
  NAD+ <=> NADP+. ATP + NAD+ <=> ADP + NADP+ (R00104, EC 2.7.1.23). Catalysed by NAD+ kinase: MSBR2_0169.
  dGDP <=> dGTP. dGTP + Pyruvate <=> dGDP + Phosphoenolpyruvate (R01858, EC 2.7.1.40). Catalysed by pyruvate kinase: MSBR2_2739.
  dCDP <=> dCMP. ATP + dCMP <=> ADP + dCDP (R01665, EC 2.7.4.25). Catalysed by CMP/dCMP kinase: MSBR2_2550.
  4-Methyl-2-oxopentanoate <=> 3-Methylbutanoyl-CoA. 4-Methyl-2-oxopentanoate + CoA + 2 Oxidized ferredoxin <=> 3-Methylbutanoyl-CoA + CO2 + 2 Reduced ferredoxin + H+ (R08566, EC 1.2.7.7). Catalysed by 2-oxoisovalerate ferredoxin oxidoreductase alpha subunit: MSBR2_0148; 2-oxoisovalerate ferredoxin oxidoreductase beta subunit: MSBR2_0149; 2-oxoisovalerate ferredoxin oxidoreductase delta subunit: MSBR2_0147.
  L-Alanine <=> Pyruvate. L-Alanine + NAD+ + H2O <=> Pyruvate + Ammonia + NADH + H+ (R00396, EC 1.4.1.1). Catalysed by alanine dehydrogenase: MSBR2_0619.
  Formylmethanofuran <=> Formate. Formylmethanofuran + H2O <=> Formate + Methanofuran (R08060, EC 1.2.7.12). Catalysed by formylmethanofuran dehydrogenase subunit A: MSBR2_1727, MSBR2_1737, MSBR2_1990; formylmethanofuran dehydrogenase subunit B: MSBR2_0922, MSBR2_1728, MSBR2_1732, MSBR2_1987, MSBR2_2856; formylmethanofuran dehydrogenase subunit C: MSBR2_1726, MSBR2_1734, MSBR2_1989; formylmethanofuran dehydrogenase subunit D: MSBR2_0923, MSBR2_1729, MSBR2_1733, MSBR2_1988; 4Fe-4S ferredoxin: MSBR2_0909, MSBR2_1739, MSBR2_1991; 4Fe-4S ferredoxin: MSBR2_0921; formylmethanofuran dehydrogenase subunit E: MSBR2_1857, MSBR2_1992.
  Formate <=> CO2. Formate + Coenzyme F420 <=> CO2 + Reduced coenzyme F420 (R10797, EC 1.17.98.3). Catalysed by formate dehydrogenase (coenzyme F420) beta subunit: MSBR2_2854; formate dehydrogenase (coenzyme F420) alpha subunit: MSBR2_2855.
  Links Coenzyme M + 5-Methyl-H4SPT and 2-(Methylthio)ethanesulfonate + Tetrahydrosarcinapterin. 5-Methyl-H4SPT + Coenzyme M + 2 Sodium cation(side 1) <=> Tetrahydrosarcinapterin + 2-(Methylthio)ethanesulfonate + 2 Sodium cation(side 2) (R12291, EC 7.2.1.4). Catalysed by tetrahydromethanopterin S-methyltransferase subunit A: MSBR2_1768, MSBR2_2026, MSBR2_2400, MSBR2_2928; tetrahydromethanopterin S-methyltransferase subunit B: MSBR2_2025; tetrahydromethanopterin S-methyltransferase subunit C: MSBR2_2024; tetrahydromethanopterin S-methyltransferase subunit D: MSBR2_2023; tetrahydromethanopterin S-methyltransferase subunit E: MSBR2_2022; tetrahydromethanopterin S-methyltransferase subunit F: MSBR2_2027; tetrahydromethanopterin S-methyltransferase subunit G: MSBR2_2028; tetrahydromethanopterin S-methyltransferase subunit H: MSBR2_2029, MSBR2_2401.
  L-Citrulline <=> L-Arginine. L-Arginine + H2O <=> L-Citrulline + Ammonia (R00552, EC 3.5.3.6). Catalysed by arginine deiminase: MSBR2_2947.
  Indole <=> L-Tryptophan. L-Serine + Indole <=> L-Tryptophan + H2O (R00674, EC 4.2.1.20). Catalysed by tryptophan synthase alpha chain: MSBR2_0461; tryptophan synthase beta chain: MSBR2_0460; tryptophan synthase beta chain: MSBR2_1129.
  O-Phospho-L-serine <=> L-Cysteine. O-Phospho-L-serine + Hydrogen sulfide <=> L-Cysteine + Orthophosphate (R07274, EC 2.5.1.47). Catalysed by cysteine synthase: MSBR2_1157.
  dTTP <=> dTMP. dTTP + H2O <=> dTMP + Diphosphate (R11323, EC 3.6.1.-). Catalysed by nucleoside triphosphate pyrophosphatase: MSBR2_2885.
  Thymidine <=> dTMP. dTMP + H2O <=> Thymidine + Orthophosphate (R01569, EC 3.1.3.5). Catalysed by 5'-nucleotidase: MSBR2_0491; 5'/3'-nucleotidase: MSBR2_3387.
  Biotin <=> Biotinyl-5'-AMP. ATP + Biotin <=> Diphosphate + Biotinyl-5'-AMP (R01074, EC 6.3.4.15). Catalysed by BirA family transcriptional regulator, biotin operon repressor / biotin---[acetyl-CoA-carboxylase] ligase: MSBR2_2828.
  Biotinyl-5'-AMP <=> Holo-[carboxylase]. Biotinyl-5'-AMP + Apo-[carboxylase] <=> AMP + Holo-[carboxylase] (R05145, EC 6.3.4.15). Catalysed by BirA family transcriptional regulator, biotin operon repressor / biotin---[acetyl-CoA-carboxylase] ligase: MSBR2_2828.
  HCO3- <=> CO2. HCO3- + H+ <=> CO2 + H2O (R10092, EC 4.2.1.1). Catalysed by carbonic anhydrase: MSBR2_1229.
  Starch <=> Dextrin. Starch <=> Dextrin + Maltose (R02112, EC 3.2.1.1). Catalysed by alpha-amylase: MSBR2_3063; alpha-amylase: MSBR2_3064.
  Maltodextrin <=> Maltose. Maltodextrin + H2O <=> Maltose (R11262, EC 3.2.1.1). Catalysed by alpha-amylase: MSBR2_3063; alpha-amylase: MSBR2_3064.
  S-Adenosyl-L-homocysteine <=> S-Inosyl-L-homocysteine. S-Adenosyl-L-homocysteine + H2O <=> S-Inosyl-L-homocysteine + Ammonia (R00193, EC 3.5.4.28). Catalysed by 5-methylthioadenosine/S-adenosylhomocysteine deaminase: MSBR2_0324.
  S-Inosyl-L-homocysteine <=> L-Homocysteine. S-Inosyl-L-homocysteine + H2O <=> Inosine + L-Homocysteine (R12588, EC 3.13.1.9). Catalysed by S-inosyl-L-homocysteine hydrolase: MSBR2_0325.
  Reduced FMN <=> Prenylated FMNH2. Dimethylallyl phosphate + Reduced FMN <=> Prenylated FMNH2 + Orthophosphate (R11225, EC 2.5.1.129). Catalysed by flavin prenyltransferase: MSBR2_1842.
  5,6,7,8-Tetrahydromethanopterin + Formaldehyde <=> 5,10-Methylenetetrahydromethanopterin. 5,6,7,8-Tetrahydromethanopterin + Formaldehyde <=> 5,10-Methylenetetrahydromethanopterin + H2O (R08058, EC 4.2.1.147). Catalysed by 5,6,7,8-tetrahydromethanopterin hydro-lyase: MSBR2_2410; bifunctional enzyme Fae/Hps: MSBR2_2313.
  Molybdoenzyme molybdenum cofactor <=> Guanylyl molybdenum cofactor. Molybdoenzyme molybdenum cofactor + GTP <=> Guanylyl molybdenum cofactor + Diphosphate (R11581, EC 2.7.7.77). Catalysed by molybdenum cofactor guanylyltransferase: MSBR2_0180.
  5-Oxoproline <=> L-Glutamate. ATP + 5-Oxoproline + 2 H2O <=> ADP + Orthophosphate + L-Glutamate (R00251, EC 3.5.2.9). Catalysed by 5-oxoprolinase (ATP-hydrolysing): MSBR2_0503.
  Propanoate <=> Propanoyl-CoA. ATP + Propanoate + CoA <=> ADP + Orthophosphate + Propanoyl-CoA (R00920, EC 6.2.1.13). Catalysed by acetate---CoA ligase (ADP-forming) subunit alpha: MSBR2_1478; acetate---CoA ligase (ADP-forming) subunit beta: MSBR2_2501.
  Propanoate <=> Propanoyl-CoA. ATP + Propanoate + CoA <=> AMP + Diphosphate + Propanoyl-CoA (R00925, EC 6.2.1.1). Catalysed by acetyl-CoA synthetase: MSBR2_0146.
  Propanoate <=> Propanoyl phosphate. ATP + Propanoate <=> ADP + Propanoyl phosphate (R01353, EC 2.7.2.1). Catalysed by acetate kinase: MSBR2_2502.
  myo-Inositol 4-phosphate <=> myo-Inositol. myo-Inositol 4-phosphate + H2O <=> myo-Inositol + Orthophosphate (R01186, EC 3.1.3.25). Catalysed by myo-inositol-1(or 4)-monophosphatase: MSBR2_0168.
  5-Hydroxy-N-formylkynurenine <=> 5-Hydroxykynurenine. 5-Hydroxy-N-formylkynurenine + H2O <=> 5-Hydroxykynurenine + Formate (R04911, EC 3.5.1.9). Catalysed by arylformamidase: MSBR2_2661.
  3,4-Dihydroxymandelaldehyde <=> 3,4-Dihydroxyphenylethyleneglycol. 3,4-Dihydroxyphenylethyleneglycol + NAD+ <=> 3,4-Dihydroxymandelaldehyde + NADH + H+ (R04880, EC 1.1.1.1). Catalysed by alcohol dehydrogenase: MSBR2_0737.
  Creatinine <=> N-Methylhydantoin. Creatinine + H2O <=> N-Methylhydantoin + Ammonia (R02922, EC 3.5.4.21). Catalysed by cytosine/creatinine deaminase: MSBR2_1660.
  D-Glucose 6-phosphate <=> D-Fructose 6-phosphate (R00771, EC 5.3.1.9). Catalysed by glucose-6-phosphate isomerase, archaeal: MSBR2_2904.
  D-Glucose 6-phosphate <=> 1D-myo-Inositol 3-phosphate (R07324, EC 5.5.1.4). Catalysed by myo-inositol-1-phosphate synthase: MSBR2_3415.
  Cys-Gly <=> Glycine + L-Cysteine. Cys-Gly + H2O <=> L-Cysteine + Glycine (R00899, EC 3.4.11.2, 3.4.13.-). Catalysed by aminopeptidase N: MSBR2_2419; dipeptidase D: MSBR2_0468, MSBR2_1079.
  R-S-Cysteinylglycine <=> S-Substituted L-cysteine. R-S-Cysteinylglycine + H2O <=> S-Substituted L-cysteine + Glycine (R04951, EC 3.4.11.2, 3.4.13.-). Catalysed by aminopeptidase N: MSBR2_2419; dipeptidase D: MSBR2_0468, MSBR2_1079.
  Glutathione disulfide <=> Glutathione. 2 Glutathione + NADP+ <=> Glutathione disulfide + NADPH + H+ (R00115, EC 1.8.1.7). Catalysed by glutathione reductase (NADPH): MSBR2_0485.
  L-Fuculose 1-phosphate <=> Glycerone phosphate. L-Fuculose 1-phosphate <=> Glycerone phosphate + (S)-Lactaldehyde (R02262, EC 4.1.2.17). Catalysed by L-fuculose-phosphate aldolase: MSBR2_2034.
  (R)-Malate <=> Pyruvate. (R)-Malate + NAD+ <=> Pyruvate + CO2 + NADH + H+ (R00215, EC 1.1.1.83). Catalysed by tartrate dehydrogenase/decarboxylase / D-malate dehydrogenase: MSBR2_2153.
  L-Asparagine <=> L-Aspartate. ATP + L-Aspartate + L-Glutamine + H2O <=> AMP + Diphosphate + L-Asparagine + L-Glutamate (R00578, EC 6.3.5.4). Catalysed by asparagine synthase (glutamine-hydrolysing): MSBR2_0009, MSBR2_1045.
  ITP <=> IMP. ITP + H2O <=> IMP + Diphosphate (R00720, EC 3.6.1.66). Catalysed by XTP/dITP diphosphohydrolase: MSBR2_2633.
  ITP <=> IDP. ATP + IDP <=> ADP + ITP (R00722, EC 2.7.4.6). Catalysed by nucleoside-diphosphate kinase: MSBR2_1273.
  Ethanol <=> Acetaldehyde. Ethanol + NADP+ <=> Acetaldehyde + NADPH + H+ (R00746, EC 1.1.1.2). Catalysed by alcohol dehydrogenase (NADP+): MSBR2_2105.
  Ethanol <=> Acetaldehyde. Ethanol + NAD+ <=> Acetaldehyde + NADH + H+ (R00754, EC 1.1.1.1). Catalysed by alcohol dehydrogenase: MSBR2_0737.
  O-Acetyl-L-homoserine <=> L-Homocysteine. O-Acetyl-L-homoserine + Hydrogen sulfide <=> L-Homocysteine + Acetate (R01287, EC 2.5.1.49). Catalysed by O-acetylhomoserine (thiol)-lyase: MSBR2_1152.
  5-Methylcytosine <=> Thymine. 5-Methylcytosine + H2O <=> Thymine + Ammonia (R01411, EC 3.5.4.1). Catalysed by cytosine/creatinine deaminase: MSBR2_1660.
  Cob(I)alamin <=> Cobamide coenzyme. ATP + Cob(I)alamin <=> Triphosphate + Cobamide coenzyme (R01492, EC 2.5.1.17). Catalysed by cob(I)alamin adenosyltransferase: MSBR2_2183.
  Deoxycytidine <=> dCMP. dCMP + H2O <=> Deoxycytidine + Orthophosphate (R01664, EC 3.1.3.5). Catalysed by 5'-nucleotidase: MSBR2_0491; 5'/3'-nucleotidase: MSBR2_3387.
  (R)-S-Lactoylglutathione <=> (R)-Lactate. (R)-S-Lactoylglutathione + H2O <=> Glutathione + (R)-Lactate (R01736, EC 3.1.2.6). Catalysed by hydroxyacylglutathione hydrolase: MSBR2_0059, MSBR2_0616.
  O-Acetyl-L-homoserine <=> L-Homoserine. Acetyl-CoA + L-Homoserine <=> CoA + O-Acetyl-L-homoserine (R01776, EC 2.3.1.31). Catalysed by homoserine O-acetyltransferase/O-succinyltransferase: MSBR2_1151.
  O-Acetyl-L-homoserine <=> L-Homocysteine. O-Acetyl-L-homoserine + Thiosulfate + Thioredoxin + H+ <=> L-Homocysteine + Sulfite + Thioredoxin disulfide + Acetate (R02026). Catalysed by O-acetylhomoserine (thiol)-lyase: MSBR2_1152.
  Nicotinamide-beta-riboside <=> Nicotinamide D-ribonucleotide. Nicotinamide D-ribonucleotide + H2O <=> Nicotinamide-beta-riboside + Orthophosphate (R02323, EC 3.1.3.5). Catalysed by 5'-nucleotidase: MSBR2_0491; 5'/3'-nucleotidase: MSBR2_3387.
  Nicotinamide D-ribonucleotide <=> NAD+. NAD+ + H2O <=> AMP + Nicotinamide D-ribonucleotide (R00103, EC 3.6.1.22). Catalysed by NAD+ diphosphatase: MSBR2_0431.
  Nicotinamide D-ribonucleotide <=> NAD+. ATP + Nicotinamide D-ribonucleotide <=> Diphosphate + NAD+ (R00137, EC 2.7.7.1). Catalysed by nicotinamide-nucleotide adenylyltransferase: MSBR2_2652.
  Deoxyuridine <=> dUMP. dUMP + H2O <=> Deoxyuridine + Orthophosphate (R02102, EC 3.1.3.5). Catalysed by 5'-nucleotidase: MSBR2_0491; 5'/3'-nucleotidase: MSBR2_3387.
  beta-D-Fructose 6-phosphate <=> alpha-D-Glucose 6-phosphate. alpha-D-Glucose 6-phosphate <=> beta-D-Fructose 6-phosphate (R02740, EC 5.3.1.9). Catalysed by glucose-6-phosphate isomerase, archaeal: MSBR2_2904.
  3-Oxoacyl-[acyl-carrier protein] <=> (3R)-3-Hydroxyacyl-[acyl-carrier protein]. (3R)-3-Hydroxyacyl-[acyl-carrier protein] + NADP+ <=> 3-Oxoacyl-[acyl-carrier protein] + NADPH + H+ (R02767, EC 1.1.1.100). Catalysed by 3-oxoacyl-[acyl-carrier protein] reductase: MSBR2_0301, MSBR2_0302.
  MurAc(oyl-L-Ala-D-gamma-Glu-L-Lys-D-Ala-D-Ala)-diphospho-undecaprenol <=> Undecaprenyl-diphospho-N-acetylmuramoyl-(N-acetylglucosamine)-L-alanyl-gamma-D-glutamyl-L-lysyl-D-alanyl-D-alanine. MurAc(oyl-L-Ala-D-gamma-Glu-L-Lys-D-Ala-D-Ala)-diphospho-undecaprenol + UDP-N-acetyl-alpha-D-glucosamine <=> Undecaprenyl-diphospho-N-acetylmuramoyl-(N-acetylglucosamine)-L-alanyl-gamma-D-glutamyl-L-lysyl-D-alanyl-D-alanine + UDP (R05662, EC 2.4.1.227). Catalysed by UDP-N-acetylglucosamine--N-acetylmuramyl-(pentapeptide) pyrophosphoryl-undecaprenol N-acetylglucosamine transferase: MSBR2_2463.
  XTP <=> Xanthosine 5'-phosphate. XTP + H2O <=> Xanthosine 5'-phosphate + Diphosphate (R02720, EC 3.6.1.66). Catalysed by XTP/dITP diphosphohydrolase: MSBR2_2633.
  Reduced coenzyme F420 <=> Coenzyme F420. Coenzyme F420 + Hydrogen <=> Reduced coenzyme F420 (R03025, EC 1.12.98.1). Catalysed by coenzyme F420 hydrogenase subunit alpha: MSBR2_0950, MSBR2_2978; coenzyme F420 hydrogenase subunit beta: MSBR2_0948, MSBR2_2268, MSBR2_2975, MSBR2_3187; coenzyme F420 hydrogenase subunit delta: MSBR2_2977; coenzyme F420 hydrogenase subunit gamma: MSBR2_0949.
  2-Carboxy-2,5-dihydro-5-oxofuran-2-acetate <=> 2-Oxo-2,3-dihydrofuran-5-acetate. 2-Carboxy-2,5-dihydro-5-oxofuran-2-acetate <=> 2-Oxo-2,3-dihydrofuran-5-acetate + CO2 (R03470, EC 4.1.1.44). Catalysed by 4-carboxymuconolactone decarboxylase: MSBR2_2102.
  3'-AMP <=> Adenosine. 3'-AMP + H2O <=> Adenosine + Orthophosphate (R01562, EC 3.1.3.6). Catalysed by 5'/3'-nucleotidase: MSBR2_3387.
  3'-UMP <=> Uridine. 3'-UMP + H2O <=> Uridine + Orthophosphate (R01877, EC 3.1.3.6). Catalysed by 5'/3'-nucleotidase: MSBR2_3387.
  Carbamate <=> Carbamoyl phosphate. ATP + Carbamate <=> ADP + Carbamoyl phosphate (R01395, EC 6.3.5.5). Catalysed by carbamoyl-phosphate synthase large subunit: MSBR2_1185; carbamoyl-phosphate synthase small subunit: MSBR2_1184.
  L-Selenocysteine <=> L-Alanine + Hydrogen selenide. L-Selenocysteine + Reduced acceptor <=> Hydrogen selenide + L-Alanine + Acceptor (R03599, EC 4.4.1.16). Catalysed by cysteine desulfurase / selenocysteine lyase: MSBR2_2066.
  Phylloquinone <=> Phylloquinol. Phylloquinone + NADH + H+ <=> Phylloquinol + NAD+ (R03816, EC 1.6.5.2). Catalysed by NAD(P)H dehydrogenase (quinone): MSBR2_2133; NAD(P)H dehydrogenase (quinone): MSBR2_1618.
  Glutaminyl-tRNA <=> L-Glutamyl-tRNA(Gln). Glutaminyl-tRNA + L-Glutamate + Orthophosphate + ADP <=> L-Glutamyl-tRNA(Gln) + L-Glutamine + ATP + H2O (R03905, EC 6.3.5.7). Catalysed by aspartyl-tRNA(Asn)/glutamyl-tRNA(Gln) amidotransferase subunit A: MSBR2_2270; aspartyl-tRNA(Asn)/glutamyl-tRNA(Gln) amidotransferase subunit B: MSBR2_2271; aspartyl-tRNA(Asn)/glutamyl-tRNA(Gln) amidotransferase subunit C: MSBR2_2269; glutamyl-tRNA(Gln) amidotransferase subunit E: MSBR2_1170; glutamyl-tRNA(Gln) amidotransferase subunit D: MSBR2_1364.
  3'-CMP <=> Cytidine. 3'-CMP + H2O <=> Cytidine + Orthophosphate (R02370, EC 3.1.3.6). Catalysed by 5'/3'-nucleotidase: MSBR2_3387.
  Selenohomocysteine <=> L-Selenomethionine. Selenohomocysteine + 5-Methyltetrahydropteroyltri-L-glutamate <=> L-Selenomethionine + Tetrahydropteroyltri-L-glutamate (R09365, EC 2.1.1.14). Catalysed by 5-methyltetrahydropteroyltriglutamate--homocysteine methyltransferase: MSBR2_3431, MSBR2_3432.
  L-Selenomethionine <=> Methaneselenol. L-Selenomethionine + H2O <=> Methaneselenol + Ammonia + 2-Oxobutanoate (R04770, EC 4.4.1.11). Catalysed by methionine-gamma-lyase: MSBR2_1226.
  L-Selenomethionine <=> Selenomethionyl-tRNA(Met). ATP + L-Selenomethionine + tRNA(Met) <=> AMP + Diphosphate + Selenomethionyl-tRNA(Met) (R04773, EC 6.1.1.10). Catalysed by methionyl-tRNA synthetase: MSBR2_3069.
  Guanosine 3'-phosphate <=> Guanosine. Guanosine 3'-phosphate + H2O <=> Guanosine + Orthophosphate (R02148, EC 3.1.3.6). Catalysed by 5'/3'-nucleotidase: MSBR2_3387.
  trans-3-Chloroallyl aldehyde <=> trans-3-Chloro-2-propene-1-ol. trans-3-Chloro-2-propene-1-ol + NAD+ <=> trans-3-Chloroallyl aldehyde + NADH + H+ (R05233, EC 1.1.1.1). Catalysed by alcohol dehydrogenase: MSBR2_0737.
  cis-3-Chloroallyl aldehyde <=> cis-3-Chloro-2-propene-1-ol. cis-3-Chloro-2-propene-1-ol + NAD+ <=> cis-3-Chloroallyl aldehyde + NADH + H+ (R05234, EC 1.1.1.1). Catalysed by alcohol dehydrogenase: MSBR2_0737.
  Cobalt-precorrin 3 <=> Cobalt-precorrin 4. Cobalt-precorrin 3 + S-Adenosyl-L-methionine <=> Cobalt-precorrin 4 + S-Adenosyl-L-homocysteine (R05809, EC 2.1.1.131). Catalysed by precorrin-3B C17-methyltransferase / cobalt-factor III methyltransferase: MSBR2_3152.
  (R,R)-Tartaric acid <=> 2-Hydroxy-3-oxosuccinate. (R,R)-Tartaric acid + NAD+ <=> 2-Hydroxy-3-oxosuccinate + NADH + H+ (R06180, EC 1.1.1.93). Catalysed by tartrate dehydrogenase/decarboxylase / D-malate dehydrogenase: MSBR2_2153.
  Propan-2-ol <=> Acetone. Acetone + NADPH + H+ <=> Propan-2-ol + NADP+ (R01550, EC 1.1.1.80). Catalysed by isopropanol dehydrogenase (NADP+): MSBR2_0939.
  (S)-2-Aminobutanoate <=> 2-Oxobutanoate. (S)-2-Aminobutanoate + 2-Oxoglutarate <=> 2-Oxobutanoate + L-Glutamate (R10991, EC 2.6.1.42). Catalysed by branched-chain amino acid aminotransferase: MSBR2_3100.

[Other genes on the map]
  MSBR2_3207: putative ABC transporter ATP-binding protein [K00400]
  MSBR2_3246: Methyl coenzyme M reductase system component A2 [K00400]
  MSBR2_0955: Lead, cadmium, zinc and mercury transporting ATPase [K01535; EC 7.1.2.1]
  MSBR2_1783: V-type ATP synthase subunit G [K02107]
  MSBR2_0279: Sodium-transporting ATPase subunit B [K02108]
  MSBR2_0281: ATP synthase B chain [K02109]
  MSBR2_0280: Sodium-transporting ATPase subunit E [K02110]
  MSBR2_0282: Sodium-transporting ATPase subunit A [K02111; EC 7.1.2.2, 7.2.2.1]
  MSBR2_0275: Sodium-transporting ATPase subunit D [K02112; EC 7.1.2.2, 7.2.2.1]
  MSBR2_0276: ATP synthase epsilon chain [K02114]
  MSBR2_0283: Sodium-transporting ATPase subunit G [K02115]
  MSBR2_1789: V-type ATP synthase subunit A [K02117; EC 7.1.2.2, 7.2.2.1]
  MSBR2_1790: V-type ATP synthase subunit B [K02118]
  MSBR2_1787: V-type ATP synthase subunit C [K02119]
  MSBR2_1791: V-type ATP synthase subunit D [K02120]
  MSBR2_1786: V-type ATP synthase subunit E [K02121]
  MSBR2_1788: V-type ATP synthase subunit F [K02122]
  MSBR2_1784: V-type ATP synthase subunit I [K02123]
  MSBR2_1785: V-type ATP synthase subunit K [K02124]
  MSBR2_1795: V-type ATP synthase subunit K [K02124]
  MSBR2_2281: Methyl coenzyme M reductase operon protein C [K03421]
  MSBR2_2282: Methyl coenzyme M reductase operon protein D [K03422]

Name of this pathway: Metabolic pathways - Methanosarcina barkeri 227
KEGG pathway mbar01100

[Modules complete in this genome]
  Valine/isoleucine biosynthesis, pyruvate => valine / 2-oxobutanoate => isoleucine (M00019)
  Serine biosynthesis, glycerate-3P => serine (M00020)
  Cysteine biosynthesis, serine => cysteine (M00021)
  Tryptophan biosynthesis, chorismate => tryptophan (M00023)
  GABA (gamma-Aminobutyrate) shunt (M00027)
  Methanogenesis, methanol => methane (M00356)
  Methanogenesis, acetate => methane (M00357)
  C10-C20 isoprenoid biosynthesis, bacteria (M00364)
  C10-C20 isoprenoid biosynthesis, archaea (M00365)
  Ornithine biosynthesis, glutamate => ornithine (M00028)
  Adenine ribonucleotide biosynthesis, IMP => ADP,ATP (M00049)
  De novo pyrimidine biosynthesis, glutamine (+ PRPP) => UMP (M00051)
  Pyrimidine ribonucleotide biosynthesis, UMP => UDP/UTP,CDP/CTP (M00052)
  Citrate cycle, first carbon oxidation, oxaloacetate => 2-oxoglutarate (M00010)
  Glycolysis, core module involving three-carbon compounds (M00002)
  PRPP biosynthesis, ribose-5P => PRPP (M00005)
  Glycolysis (Embden-Meyerhof pathway), glucose => pyruvate (M00001)
  Proline biosynthesis, glutamate => proline (M00015)
  F420 biosynthesis, archaea (M00378)
  Isoleucine biosynthesis, pyruvate => 2-oxobutanoate (M00535)
  Acetyl-CoA pathway, CO2 => acetyl-CoA (M00422)
  Methanogenesis, methylamine/dimethylamine/trimethylamine => methane (M00563)
  2-Oxocarboxylic acid chain extension, 2-oxoglutarate => 2-oxoadipate => 2-oxopimelate => 2-oxosuberate (M00608)
  Methanogenesis, CO2 => methane (M00567)
  V/A-type ATPase, prokaryotes (M00159)
  Phosphate acetyltransferase-acetate kinase pathway, acetyl-CoA => acetate (M00579)
  Pentose phosphate pathway, archaea, fructose-6P => ribose-5P (M00580)
  Leucine biosynthesis, 2-oxoisovalerate => 2-oxoisocaproate (M00432)
  CAM (Crassulacean acid metabolism), dark (M00168)
  Pyruvate oxidation, pyruvate => acetyl-CoA (M00307)
  Nitrogen fixation, nitrogen => ammonia (M00175)
  C5 isoprenoid biosynthesis, mevalonate pathway, archaea (M00849)
  Arginine biosynthesis, ornithine => arginine (M00844)
  Heme biosynthesis, archaea, siroheme => heme (M00847)
  dTDP-L-Rha biosynthesis, Glc-1P => dTDP-L-Rha (M00793)
  Coenzyme F430 biosynthesis, sirohydrochlorin => coenzyme F430 (M00836)
  Molybdenum cofactor biosynthesis, GTP => molybdenum cofactor (M00880)
  Pentose bisphosphate pathway (nucleoside degradation), archaea, nucleoside/NMP => 3-PGA/glycerone phosphate (M00968)
  UDP-GlcNAc biosynthesis, prokaryotes, Fru-6P => UDP-GlcNAc (M00909)
  Pyridoxal phosphate biosynthesis, R5P + glyceraldehyde-3P + glutamine => pyridoxal-P (M00916)
  Methanofuran biosynthesis (M00935)
  Thiamine biosynthesis, archaea, AIR (+ NAD+) => TMP/TPP (M00896)
  Thiamine salvage pathway, HMP/HET => TMP (M00899)
  GDP-Man biosynthesis, Fru-6P => GDP-Man (M01000)

[Related pathways]
  Glycolysis / Gluconeogenesis; Citrate cycle (TCA cycle); Pentose phosphate pathway; Pentose and glucuronate interconversions; Fructose and mannose metabolism; Galactose metabolism; Fatty acid biosynthesis; Fatty acid degradation; Ubiquinone and other terpenoid-quinone biosynthesis; Oxidative phosphorylation; Arginine biosynthesis; Purine metabolism; Pyrimidine metabolism; Alanine, aspartate and glutamate metabolism; Glycine, serine and threonine metabolism; Monobactam biosynthesis; Cysteine and methionine metabolism; Valine, leucine and isoleucine degradation; Valine, leucine and isoleucine biosynthesis; Lysine biosynthesis; Lysine degradation; Arginine and proline metabolism; Carbapenem biosynthesis; Histidine metabolism; Tyrosine metabolism; Phenylalanine metabolism; Benzoate degradation; Tryptophan metabolism; Phenylalanine, tyrosine and tryptophan biosynthesis; Novobiocin biosynthesis; beta-Alanine metabolism; Taurine and hypotaurine metabolism; Selenocompound metabolism; D-Amino acid metabolism; Glutathione metabolism; Starch and sucrose metabolism; Amino sugar and nucleotide sugar metabolism; Streptomycin biosynthesis; Polyketide sugar unit biosynthesis; Acarbose and validamycin biosynthesis; Exopolysaccharide biosynthesis; Inositol phosphate metabolism; Glycerophospholipid metabolism; Pyruvate metabolism; Chloroalkane and chloroalkene degradation; Naphthalene degradation; Aminobenzoate degradation; Glyoxylate and dicarboxylate metabolism; Nitrotoluene degradation; Propanoate metabolism; Butanoate metabolism; C5-Branched dibasic acid metabolism; One carbon pool by folate; Methane metabolism; Carbon fixation by Calvin cycle; Other carbon fixation pathways; Thiamine metabolism; Riboflavin metabolism; Vitamin B6 metabolism; Nicotinate and nicotinamide metabolism; Pantothenate and CoA biosynthesis; Biotin metabolism; Folate biosynthesis; Porphyrin metabolism; Terpenoid backbone biosynthesis; Nitrogen metabolism; Sulfur metabolism; Biosynthesis of various plant secondary metabolites
